One subsystem of AGORA2 Helicobacter pylori CCHI 33, a genome-scale metabolic model of Helicobacter pylori CCHI 33, version 2.01: 14 reactions and 9 genes.
Reactions are grouped by the subsystem they have in other AGORA2 strains.

1. 1-deoxy-D-xylulose 5-phosphate synthase, EC 4.1.3.37
   Glyceraldehyde 3-phosphate + H+ + Pyruvate -> CO2 + 1-deoxy-D-xylulose 5-phosphate  (cytoplasm)
   Genes: 1200325.3.443.peg

2. 1-deoxy-D-xylulose reductoisomerase, reversible, EC 1.1.1.267
   1-deoxy-D-xylulose 5-phosphate + H+ + NADPH <-> 2-C-methyl-D-erythritol 4-phosphate + NADP+  (cytoplasm)
   Genes: A608_RS03825 or WP_001920541.1

3. 2-C-methyl-D-erythritol 4-phosphate cytidylyltransferase, EC 2.7.7.60
   2-C-methyl-D-erythritol 4-phosphate + CTP + H+ -> 4-(cytidine 5-diphospho)-2-C-methyl-D-erythritol + Diphosphate  (cytoplasm)
   Genes: A608_RS04865

4. 4-(cytidine 5-diphospho)-2-C-methyl-D-erythritol kinase, EC 2.7.1.148
   4-(cytidine 5-diphospho)-2-C-methyl-D-erythritol + ATP -> 2-phospho-4-(cytidine 5-diphospho)-2-C-methyl-D-erythritol + ADP + H+  (cytoplasm)
   Genes: A608_RS09580

5. 2-C-methyl-D-erythritol 2,4-cyclodiphosphate synthase, EC 4.6.1.12
   2-phospho-4-(cytidine 5-diphospho)-2-C-methyl-D-erythritol -> 2-C-methyl-D-erythritol 2,4-cyclodiphosphate + CMP  (cytoplasm)
   Genes: A608_RS04865

6. 2C-methyl-D-erythritol 2,4 cyclodiphosphate dehydratase, EC 1.17.7.1
   2-C-methyl-D-erythritol 2,4-cyclodiphosphate + NADH -> 1-hydroxy-2-methyl-2-(E)-butenyl 4-diphosphate + H2O + NAD+  (cytoplasm)
   Genes: A608_RS06235

7. 1-hydroxy-2-methyl-2-(E)-butenyl 4-diphosphate reductase (dmpp), EC 1.17.1.2
   1-hydroxy-2-methyl-2-(E)-butenyl 4-diphosphate + H+ + NADH -> Dimethylallyl diphosphate + H2O + NAD+  (cytoplasm)
   Genes: A608_RS05405 or OW489_RS07740 [WP_000403575.1]

8. 4-hydroxy-3-methylbut-2-enyl diphosphate reductase (NADP), reversible, EC 1.17.1.2
   1-hydroxy-2-methyl-2-(E)-butenyl 4-diphosphate + H+ + NADPH <-> Dimethylallyl diphosphate + H2O + NADP+  (cytoplasm)
   Genes: A608_RS05405 or OW489_RS07740 [WP_000403575.1]

9. dimethylallyl-diphosphate:leachianone-G 2-dimethylallyltransferase
   Dimethylallyl diphosphate + Leachianone G <-> Diphosphate + Sophoraflavanone G  (cytoplasm)
   Genes: A608_RS09445

10. 1-hydroxy-2-methyl-2-(E)-butenyl 4-diphosphate reductase (ipdp), EC 1.17.1.2
   1-hydroxy-2-methyl-2-(E)-butenyl 4-diphosphate + H+ + NADH -> H2O + Isopentenyl diphosphate + NAD+  (cytoplasm)
   Genes: OW489_RS07740 [WP_000403575.1] or A608_RS05405

11. all-trans-Heptaprenyltransferase, EC 2.5.1.90
   all-trans-Heptaprenyl diphosphate + Isopentenyl diphosphate -> all-trans-Octaprenyl diphosphate + Diphosphate  (cytoplasm)

12. trans-hexaprenyltranstransferase, EC 2.5.1.30
   all-trans-Hexaprenyl diphosphate + Isopentenyl diphosphate -> all-trans-Heptaprenyl diphosphate + Diphosphate  (cytoplasm)

13. Hexaprenyl-pyrophosphate-synthase, EC 2.5.1.83
   Farnesyl diphosphate + 3 Isopentenyl diphosphate -> all-trans-Hexaprenyl diphosphate + 3 Diphosphate  (cytoplasm)

14. isopentenyl-diphosphateNAD(P)+ oxidoreductase, EC 1.17.1.2
   1-hydroxy-2-methyl-2-(E)-butenyl 4-diphosphate + H+ + NADPH -> H2O + Isopentenyl diphosphate + NADP+  (cytoplasm)
   Genes: OW489_RS07740 [WP_000403575.1] or A608_RS05405

Subsystem: Terpenoid backbone biosynthesis